BC (cumbof/muODE), a genome-scale metabolic model of an organism or community that the file does not name: subsystems with one or two reactions (part 2 of 3)

GDP-mycosamine biosynthesis
- GDP-mannose => H2O + GDP-4-dehydro-D-rhamnose in the cytosol. GDP-mannose 4,6-hydro-lyase (GDP-4-dehydro-6-deoxy-D-mannose-forming) (EC 4.2.1.47), encoded by CP022412_2_2226 or CP022412_2_3627.

PWY-8225
- GDP-mannose => H2O + GDP-4-dehydro-D-rhamnose in the cytosol. GDP-mannose 4,6-hydro-lyase (GDP-4-dehydro-6-deoxy-D-mannose-forming) (EC 4.2.1.47), encoded by CP022412_2_2226 or CP022412_2_3627.

GDP-N-formyl-alpha-D-perosamine biosynthesis
- GDP-mannose => H2O + GDP-4-dehydro-D-rhamnose in the cytosol. GDP-mannose 4,6-hydro-lyase (GDP-4-dehydro-6-deoxy-D-mannose-forming) (EC 4.2.1.47), encoded by CP022412_2_2226 or CP022412_2_3627.

L-cysteine degradation III
- 2-Oxoglutarate + L-Cysteine <=> L-Glutamate + Mercaptopyruvate in the cytosol. L-Cysteine:2-oxoglutarate aminotransferase (EC 2.6.1.1, 2.6.1.57, 2.6.1.27), encoded by CP022412_2_170 or CP022412_2_2498.

PWY3
- H2O + Cys-Gly => Glycine + L-Cysteine in the cytosol. L-cysteinylglycine dipeptidase (EC 3.4.13.18), encoded by CP022412_2_1343 or CP022412_2_3209.

putrescine degradation V
- 2 H+ + NADH + beta-Alanine <=> H2O + NAD + 3-Aminopropanal in the cytosol. 3-aminopropanal:NAD+ oxidoreductase (EC 1.2.1.3), no gene assigned.
- H2O + NAD + 4-Aminobutanal => 2 H+ + NADH + GABA in the cytosol. 4-aminobutanal:NAD+ 1-oxidoreductase (EC 1.2.1.3), no gene assigned.

glycine biosynthesis I
- H2O + Glycine + 5-10-Methylenetetrahydrofolate <=> L-Serine + Tetrahydrofolate in the cytosol. 5,10-Methylenetetrahydrofolate:glycine hydroxymethyltransferase (EC 2.1.2.1), encoded by CP022412_2_2501.
- L-Serine + H4MPT => H2O + Glycine + 5,10-Methylenetetrahydromethanopterin in the cytosol. 5,10-methylenetetrahydromethanopterin:glycine hydroxymethyltransferase (EC 2.1.2.1), encoded by CP022412_2_2501. Closed in the default model.

CDP-4-dehydro-3,6-dideoxy-D-glucose biosynthesis
- Glucose-1-phosphate + CTP <=> PPi + CDP-glucose in the cytosol. CTP:alpha-D-glucose-1-phosphate cytidylyltransferase (EC 2.7.7.33), encoded by CP022412_2_2569 or CP022412_2_3652.
- CDP-glucose => H2O + CDP-4-dehydro-6-deoxy-D-glucose in the cytosol. CDPglucose 4,6-hydro-lyase (EC 4.2.1.45), encoded by CP022412_2_2570 or CP022412_2_3650.

pyrimidine nucleobases salvage I
- PRPP + Uracil => H+ + PPi + UMP in the cytosol. UMP:diphosphate phospho-alpha-D-ribosyltransferase (EC 2.4.2.9), encoded by CP022412_2_442.

anthranilate degradation III (anaerobic)
- ATP + CoA + Anthranilate => AMP + PPi + Anthranilyl-CoA in the cytosol. Anthranilate:CoA ligase (AMP-forming) (EC 6.2.1.32), encoded by CP022412_2_1114.
- ATP + CoA + N-Methylanthranilate => AMP + PPi + N-Methylanthraniloyl-CoA in the cytosol. N-Methylanthranilate:CoA ligase (AMP-forming) (EC 6.2.1.32), encoded by CP022412_2_1114.

anthranilate degradation II (aerobic)
- ATP + CoA + Anthranilate => AMP + PPi + Anthranilyl-CoA in the cytosol. Anthranilate:CoA ligase (AMP-forming) (EC 6.2.1.32), encoded by CP022412_2_1114.
- ATP + CoA + N-Methylanthranilate => AMP + PPi + N-Methylanthraniloyl-CoA in the cytosol. N-Methylanthranilate:CoA ligase (AMP-forming) (EC 6.2.1.32), encoded by CP022412_2_1114.

2-heptyl-3-hydroxy-4(1H)-quinolone biosynthesis
- ATP + CoA + Anthranilate => AMP + PPi + Anthranilyl-CoA in the cytosol. Anthranilate:CoA ligase (AMP-forming) (EC 6.2.1.32), encoded by CP022412_2_1114.
- ATP + CoA + N-Methylanthranilate => AMP + PPi + N-Methylanthraniloyl-CoA in the cytosol. N-Methylanthranilate:CoA ligase (AMP-forming) (EC 6.2.1.32), encoded by CP022412_2_1114.

aurachin RE biosynthesis
- ATP + CoA + Anthranilate => AMP + PPi + Anthranilyl-CoA in the cytosol. Anthranilate:CoA ligase (AMP-forming) (EC 6.2.1.32), encoded by CP022412_2_1114.
- ATP + CoA + N-Methylanthranilate => AMP + PPi + N-Methylanthraniloyl-CoA in the cytosol. N-Methylanthranilate:CoA ligase (AMP-forming) (EC 6.2.1.32), encoded by CP022412_2_1114.

aurachin A, B, C and D biosynthesis
- ATP + CoA + Anthranilate => AMP + PPi + Anthranilyl-CoA in the cytosol. Anthranilate:CoA ligase (AMP-forming) (EC 6.2.1.32), encoded by CP022412_2_1114.
- ATP + CoA + N-Methylanthranilate => AMP + PPi + N-Methylanthraniloyl-CoA in the cytosol. N-Methylanthranilate:CoA ligase (AMP-forming) (EC 6.2.1.32), encoded by CP022412_2_1114.

glycerol degradation V
- NAD + Glycerol <=> H+ + NADH + Glycerone in the cytosol. glycerol:NAD+ 2-oxidoreductase (EC 1.1.1.6), encoded by CP022412_2_1127.

glycerol degradation II
- NAD + Glycerol <=> H+ + NADH + Glycerone in the cytosol. glycerol:NAD+ 2-oxidoreductase (EC 1.1.1.6), encoded by CP022412_2_1127.

cytidine-5'-diphosphate-glycerol biosynthesis
- NAD + Glycerol <=> H+ + NADH + D-Glyceraldehyde in the cytosol. Glycerol:NAD+ oxidoreductase (EC 1.1.1.21), encoded by CP022412_2_1127 or CP022412_2_304.

PRPP biosynthesis
- ATP + ribose-5-phosphate => H+ + AMP + PRPP in the cytosol. ATP:D-ribose-5-phosphate diphosphotransferase (EC 2.7.6.1), encoded by CP022412_2_2592.
- ATP + alpha-D-Ribose 5-phosphate => H+ + AMP + PRPP in the cytosol. ATP:D-ribose-5-phosphate diphosphotransferase (EC 2.7.6.1), encoded by CP022412_2_2592.

ribose phosphorylation
- ATP + D-Ribose => H+ + ADP + ribose-5-phosphate in the cytosol. ATP:D-ribose 5-phosphotransferase (EC 2.7.1.15), encoded by CP022412_2_456 or CP022412_2_457.
- ATP + Thyminose => H+ + ADP + deoxyribose-5-phosphate in the cytosol. Deoxyribokinase (EC 2.7.1.15), no gene assigned.

RIB5PISOM-RXN-PWY
- ribose-5-phosphate <=> D-Ribulose5-phosphate in the cytosol. D-ribose-5-phosphate aldose-ketose-isomerase (EC 5.3.1.6), no gene assigned.
- alpha-D-Ribose 5-phosphate <=> D-Ribulose5-phosphate in the cytosol. D-ribose-5-phosphate aldose-ketose-isomerase (EC 5.3.1.6), no gene assigned.

GAPDHSYNEC-RXN-PWY
- Phosphate + NAD + Glyceraldehyde3-phosphate <=> H+ + NADH + 1,3-Bisphospho-D-glycerate in the cytosol. D-Glyceraldehyde-3-phosphate:NAD+ oxidoreductase(phosphorylating) (EC 1.2.1.12), encoded by CP022412_2_1499.
- H+ + NADPH + 1,3-Bisphospho-D-glycerate => Phosphate + NADP + Glyceraldehyde3-phosphate in the cytosol. D-Glyceraldehyde-3-phosphate:NADP+ oxidoreductase(phosphorylating) (EC 1.2.1.13), encoded by CP022412_2_1499.

D-galactonate degradation
- 2-Dehydro-3-deoxy-D-galactonate 6-phosphate <=> Pyruvate + Glyceraldehyde3-phosphate in the cytosol. 2-dehydro-3-deoxy-D-galactonate-6-phosphate D-glyceraldehyde-3-phosphate-lyase (pyruvate-forming) (EC 4.1.2.55, 4.1.2.14), no gene assigned.
- D-Galactonate => H2O + 2-Dehydro-3-deoxy-D-galactonate in the cytosol. D-Galactonate hydro-lyase (EC 4.2.1.140, 4.2.1.6), encoded by CP022412_2_3584.

L-glucose degradation
- 2-Dehydro-3-deoxy-D-galactonate 6-phosphate <=> Pyruvate + Glyceraldehyde3-phosphate in the cytosol. 2-dehydro-3-deoxy-D-galactonate-6-phosphate D-glyceraldehyde-3-phosphate-lyase (pyruvate-forming) (EC 4.1.2.55, 4.1.2.14), no gene assigned.

mevalonate pathway II (archaea)
- Isopentenyldiphosphate <=> DMAPP in the cytosol. Isopentenyl-diphosphate delta3-delta2-isomerase (EC 5.3.3.2), no gene assigned.
- Isopentenyl phosphate <=> DMAP in the cytosol. Isopentenyl phosphate isomerase (EC 5.3.3.2), no gene assigned.

bisabolene biosynthesis (engineered)
- Isopentenyldiphosphate <=> DMAPP in the cytosol. Isopentenyl-diphosphate delta3-delta2-isomerase (EC 5.3.3.2), no gene assigned.
- Isopentenyl phosphate <=> DMAP in the cytosol. Isopentenyl phosphate isomerase (EC 5.3.3.2), no gene assigned.

isoprene biosynthesis II (engineered)
- Isopentenyldiphosphate <=> DMAPP in the cytosol. Isopentenyl-diphosphate delta3-delta2-isomerase (EC 5.3.3.2), no gene assigned.
- Isopentenyl phosphate <=> DMAP in the cytosol. Isopentenyl phosphate isomerase (EC 5.3.3.2), no gene assigned.

mevalonate pathway I
- Isopentenyldiphosphate <=> DMAPP in the cytosol. Isopentenyl-diphosphate delta3-delta2-isomerase (EC 5.3.3.2), no gene assigned.
- Isopentenyl phosphate <=> DMAP in the cytosol. Isopentenyl phosphate isomerase (EC 5.3.3.2), no gene assigned.

pyruvate fermentation to butanol II (engineered)
- NAD + CoA + Butanal <=> H+ + NADH + Butyryl-CoA in the cytosol. butanal:NAD+ oxidoreductase (CoA-acylating) (EC 1.2.1.10), no gene assigned.
- H+ + NADH + Butanal <=> NAD + n-Butanol in the cytosol. rxn02527 (EC 1.1.1.-), encoded by CP022412_2_1127 or CP022412_2_2830.

CMP-2-keto-3-deoxy-D-glycero-D-galacto-nononate biosynthesis
- ATP + D-Mannose => H+ + ADP + D-mannose-6-phosphate in the cytosol. ATP:D-mannose 6-phosphotransferase (EC 2.7.1.1, 2.7.1.2), encoded by CP022412_2_220.

PWY3O-1743
- ATP + D-Mannose => H+ + ADP + D-mannose-6-phosphate in the cytosol. ATP:D-mannose 6-phosphotransferase (EC 2.7.1.1, 2.7.1.2), encoded by CP022412_2_220.

UDP-alpha-D-galacturonate biosynthesis I (from UDP-D-glucuronate)
- UDPglucuronate <=> UDPgalacturonate in the cytosol. UDPglucuronate 4-epimerase (EC 5.1.3.6), encoded by CP022412_2_2564 or CP022412_2_3660.

S-methyl-5'-thioadenosine degradation II
- Phosphate + 5-Methylthioadenosine <=> Adenine + methylthioribose-1-phosphate in the cytosol. S-methyl-5'-thioadenosine:phosphate S-methyl-5-thio-alpha-D-ribosyl-transferase (EC 2.4.2.28), encoded by CP022412_2_1617.
- Phosphate + 5'-Deoxyadenosine => Adenine + 5-Deoxyribose-1-phosphate in the cytosol. 5-deoxyadenosine phosphorylase (EC 2.4.2.28), encoded by CP022412_2_1617.

5'-deoxyadenosine degradation I
- Phosphate + 5-Methylthioadenosine <=> Adenine + methylthioribose-1-phosphate in the cytosol. S-methyl-5'-thioadenosine:phosphate S-methyl-5-thio-alpha-D-ribosyl-transferase (EC 2.4.2.28), encoded by CP022412_2_1617.
- Phosphate + 5'-Deoxyadenosine => Adenine + 5-Deoxyribose-1-phosphate in the cytosol. 5-deoxyadenosine phosphorylase (EC 2.4.2.28), encoded by CP022412_2_1617.

lactate biosynthesis (archaea)
- L-Fuculose1-phosphate <=> Glycerone-phosphate + L-Lactaldehyde in the cytosol. L-Fuculose-1-phosphate lactaldehyde-lyase (EC 4.1.2.17), encoded by CP022412_2_1922 or CP022412_2_1925 or CP022412_2_2748.
- H2O + NAD + L-Lactaldehyde => 2 H+ + NADH + L-Lactate in the cytosol. (S)-lactaldehyde:NAD+ oxidoreductase (EC 1.2.1.21), no gene assigned.

L-rhamnose degradation II
- H2O + NAD + L-Lactaldehyde => 2 H+ + NADH + L-Lactate in the cytosol. (S)-lactaldehyde:NAD+ oxidoreductase (EC 1.2.1.21), no gene assigned.

L-lactaldehyde degradation (aerobic)
- H2O + NAD + L-Lactaldehyde => 2 H+ + NADH + L-Lactate in the cytosol. (S)-lactaldehyde:NAD+ oxidoreductase (EC 1.2.1.21), no gene assigned.

aminopropanol phosphate biosynthesis II
- NAD + L-Threonine => H+ + NADH + L-2-Amino-acetoacetate in the cytosol. L-Threonine:NAD+ oxidoreductase (EC 1.1.1.103), encoded by CP022412_2_1127.

UDP-beta-L-arabinose biosynthesis I (from UDP-alpha-D-xylose)
- UDP-L-arabinose <=> UDP-xylose in the cytosol. UDP-L-arabinose 4-epimerase (EC 5.1.3.5), encoded by CP022412_2_2393.

acinetobactin biosynthesis
- ATP + 2,3-Dihydroxybenzoate => PPi + (2,3-Dihydroxybenzoyl)adenylate in the cytosol. ATP:2,3-dihydroxybenzoate adenylyltransferase (EC 2.7.7.58), encoded by CP022412_2_421.

anguibactin biosynthesis
- ATP + 2,3-Dihydroxybenzoate => PPi + (2,3-Dihydroxybenzoyl)adenylate in the cytosol. ATP:2,3-dihydroxybenzoate adenylyltransferase (EC 2.7.7.58), encoded by CP022412_2_421.

vanchrobactin biosynthesis
- ATP + 2,3-Dihydroxybenzoate => PPi + (2,3-Dihydroxybenzoyl)adenylate in the cytosol. ATP:2,3-dihydroxybenzoate adenylyltransferase (EC 2.7.7.58), encoded by CP022412_2_421.

myxochelin A and B biosynthesis
- ATP + 2,3-Dihydroxybenzoate => PPi + (2,3-Dihydroxybenzoyl)adenylate in the cytosol. ATP:2,3-dihydroxybenzoate adenylyltransferase (EC 2.7.7.58), encoded by CP022412_2_421.

succinoglycan biosynthesis
- UDP-galactose + Undecaprenylphosphate <=> UMP + alpha-D-Galactosyl-diphosphoundecaprenol in the cytosol. UDP galactose:undecaprenyl-phosphate galactose phosphotransferase (EC 2.7.8.6), encoded by CP022412_2_2794 or CP022412_2_2938.

Salmonella enterica serotype O:4 O antigen biosynthesis (group B1)
- UDP-galactose + Undecaprenylphosphate <=> UMP + alpha-D-Galactosyl-diphosphoundecaprenol in the cytosol. UDP galactose:undecaprenyl-phosphate galactose phosphotransferase (EC 2.7.8.6), encoded by CP022412_2_2794 or CP022412_2_2938.

Salmonella enterica serotype O:8 O antigen biosynthesis
- UDP-galactose + Undecaprenylphosphate <=> UMP + alpha-D-Galactosyl-diphosphoundecaprenol in the cytosol. UDP galactose:undecaprenyl-phosphate galactose phosphotransferase (EC 2.7.8.6), encoded by CP022412_2_2794 or CP022412_2_2938.

Salmonella enterica serotype O:9 O antigen biosynthesis
- UDP-galactose + Undecaprenylphosphate <=> UMP + alpha-D-Galactosyl-diphosphoundecaprenol in the cytosol. UDP galactose:undecaprenyl-phosphate galactose phosphotransferase (EC 2.7.8.6), encoded by CP022412_2_2794 or CP022412_2_2938.

Salmonella enterica serotype O:3,10 O antigen biosynthesis
- UDP-galactose + Undecaprenylphosphate <=> UMP + alpha-D-Galactosyl-diphosphoundecaprenol in the cytosol. UDP galactose:undecaprenyl-phosphate galactose phosphotransferase (EC 2.7.8.6), encoded by CP022412_2_2794 or CP022412_2_2938.

Salmonella enterica serotype O:9,46 O antigen biosynthesis
- UDP-galactose + Undecaprenylphosphate <=> UMP + alpha-D-Galactosyl-diphosphoundecaprenol in the cytosol. UDP galactose:undecaprenyl-phosphate galactose phosphotransferase (EC 2.7.8.6), encoded by CP022412_2_2794 or CP022412_2_2938.

Salmonella enterica serotype O:2 O antigen biosynthesis
- UDP-galactose + Undecaprenylphosphate <=> UMP + alpha-D-Galactosyl-diphosphoundecaprenol in the cytosol. UDP galactose:undecaprenyl-phosphate galactose phosphotransferase (EC 2.7.8.6), encoded by CP022412_2_2794 or CP022412_2_2938.

Salmonella enterica serotype O:9,46,27 O antigen biosynthesis
- UDP-galactose + Undecaprenylphosphate <=> UMP + alpha-D-Galactosyl-diphosphoundecaprenol in the cytosol. UDP galactose:undecaprenyl-phosphate galactose phosphotransferase (EC 2.7.8.6), encoded by CP022412_2_2794 or CP022412_2_2938.

Porphyromonas gingivalis O-LPS antigen biosynthesis
- UDP-galactose + Undecaprenylphosphate <=> UMP + alpha-D-Galactosyl-diphosphoundecaprenol in the cytosol. UDP galactose:undecaprenyl-phosphate galactose phosphotransferase (EC 2.7.8.6), encoded by CP022412_2_2794 or CP022412_2_2938.

alginate degradation
- ATP + 2-keto-3-deoxygluconate => H+ + ADP + 2-Keto-3-deoxy-6-phosphogluconate in the cytosol. ATP:2-dehydro-3-deoxy-D-gluconate 6-phosphotransferase (EC 2.7.1.178, 2.7.1.45), encoded by CP022412_2_2866.
- ATP + 2-keto-3-deoxygluconate => H+ + ADP + 2-Dehydro-3-deoxy-D-galactonate 6-phosphate in the cytosol. ATP:2-dehydro-3-deoxy-D-gluconate 6-phosphotransferase (EC 2.7.1.178, 2.7.1.45), encoded by CP022412_2_2866.

2-deoxy-D-glucose 6-phosphate degradation
- NAD + 2-keto-3-deoxygluconate <=> H+ + NADH + 2,5-Diketo-3-deoxy-D-gluconate in the cytosol. 2-Dehydro-3-deoxy-D-gluconate:NAD+ 5-oxidoreductase (EC 1.1.1.125), encoded by CP022412_2_737.
- NAD + 2-Deoxy-D-gluconate <=> H+ + NADH + 3-Dehydro-2-deoxy-D-gluconate in the cytosol. 2-deoxy-D-gluconate 3-dehydrogenase (EC 1.1.1.125), encoded by CP022412_2_2770 or CP022412_2_737.

trehalose degradation VI (periplasmic)
- D-Glucose <=> beta-D-Glucose in the cytosol. D-glucose 1-epimerase (EC 5.1.3.3), encoded by CP022412_2_2033 or CP022412_2_967.
- beta D-Galactose <=> Galactose in the cytosol. aldose-1-epimerase (EC 5.1.3.3), encoded by CP022412_2_2033 or CP022412_2_967.

D-arabitol degradation
- ATP + D-Lyxulose => H+ + ADP + D-Xylulose5-phosphate in the cytosol. ATP:D-xylulose 5-phosphotransferase (EC 2.7.1.17), encoded by CP022412_2_2621.

xylitol degradation
- ATP + D-Lyxulose => H+ + ADP + D-Xylulose5-phosphate in the cytosol. ATP:D-xylulose 5-phosphotransferase (EC 2.7.1.17), encoded by CP022412_2_2621.

tetrahydrofolate salvage from 5,10-methenyltetrahydrofolate
- H2O + 5-10-Methenyltetrahydrofolate <=> H+ + 10-Formyltetrahydrofolate in the cytosol. 5,10-Methenyltetrahydrofolate 5-hydrolase(decyclizing) (EC 3.5.4.9), encoded by CP022412_2_3201.

taurine biosynthesis I
- H+ + L-Cysteate => CO2 + Taurine in the cytosol. 3-Sulfo-L-alanine carboxy-lyase (taurine-forming) (EC 4.1.1.29), encoded by CP022412_2_274 or CP022412_2_2959.

vitamin B6 degradation
- O2 + Pyridoxol => H2O2 + Pyridoxal in the cytosol. Pyridoxine:oxygen oxidoreductase (deaminating) (EC 1.4.3.5), encoded by CP022412_2_3175.

bacilysin biosynthesis
- Chorismate => Prephenate in the cytosol. Chorismate pyruvatemutase (EC 5.4.99.5), encoded by CP022412_2_1243.

4-aminobenzoate biosynthesis
- L-Glutamine + Chorismate <=> L-Glutamate + ADC in the cytosol. chorismate:L-glutamine aminotransferase (EC 2.6.1.85), encoded by CP022412_2_2598 or CP022412_2_2833.
- ADC => Pyruvate + H+ + ABEE in the cytosol. 4-amino-4-deoxychorismate pyruvate-lyase (EC 4.1.3.38), encoded by CP022412_2_2599.

chloramphenicol biosynthesis
- L-Glutamine + Chorismate <=> L-Glutamate + ADC in the cytosol. chorismate:L-glutamine aminotransferase (EC 2.6.1.85), encoded by CP022412_2_2598 or CP022412_2_2833.

3-dimethylallyl-4-hydroxybenzoate biosynthesis
- NAD + Prephenate => CO2 + NADH + p-hydroxyphenylpyruvate in the cytosol. Prephenate:NAD+ oxidoreductase(decarboxylating) (EC 1.3.1.12), encoded by CP022412_2_1243.

L-idonate degradation
- NAD + GLCN <=> H+ + NADH + 5-Dehydrogluconate in the cytosol. D-Gluconate:NAD+ 5-oxidoreductase (EC 1.1.1.69), encoded by CP022412_2_737.
- NADP + GLCN <=> H+ + NADPH + 5-Dehydrogluconate in the cytosol. D-Gluconate:NADP+ 5-oxidoreductase (EC 1.1.1.69), encoded by CP022412_2_737.

beta-(1,4)-mannan degradation
- D-mannose-6-phosphate <=> D-Mannose1-phosphate in the cytosol. D-Mannose 6-phosphate 1,6-phosphomutase (EC 5.4.2.8), encoded by CP022412_2_3144.

beta-1,4-D-mannosyl-N-acetyl-D-glucosamine degradation
- D-mannose-6-phosphate <=> D-Mannose1-phosphate in the cytosol. D-Mannose 6-phosphate 1,6-phosphomutase (EC 5.4.2.8), encoded by CP022412_2_3144.

L-lyxose degradation
- L-Lyxulose <=> L-Lyxose in the cytosol. L-lyxose aldose-ketose-isomerase (EC 5.3.1.-), encoded by CP022412_2_1124.
- L-ribulose-5-phosphate <=> D-Xylulose5-phosphate in the cytosol. L-ribulose-5-phosphate 4-epimerase (EC 5.1.3.4), encoded by CP022412_2_2026.

ferulate degradation
- ATP + CoA + Ferulate => H+ + AMP + PPi + Feruloyl-CoA in the cytosol. Ferulate:CoA ligase (AMP-forming) (EC 6.2.1.34), encoded by CP022412_2_421 or CP022412_2_528.

trans-cinnamoyl-CoA biosynthesis
- ATP + CoA + (E)-Cinnamate => H+ + AMP + PPi + Cinnamoyl-CoA in the cytosol. trans-Cinnamate:CoA ligase (AMP-forming) (EC 6.2.1.12), encoded by CP022412_2_421 or CP022412_2_528.

L-lysine degradation IV
- 2-Oxoglutarate + 5-Aminopentanoate <=> L-Glutamate + 5-Oxopentanoate in the cytosol. 5-Aminopentanoate:2-oxoglutarate aminotransferase (EC 2.6.1.48), encoded by CP022412_2_1117.

dTDP-D-forosamine biosynthesis
- Glucose-1-phosphate + TTP <=> PPi + dTDPglucose in the cytosol. dTTP:alpha-D-glucose-1-phosphate thymidylyltransferase (EC 2.7.7.24), encoded by CP022412_2_3528.
- dTDPglucose => H2O + dTDP-4-oxo-6-deoxy-D-glucose in the cytosol. dTDPglucose 4,6-hydro-lyase (EC 4.2.1.46), encoded by CP022412_2_3527.

dTDP-3-acetamido-alpha-D-fucose biosynthesis
- Glucose-1-phosphate + TTP <=> PPi + dTDPglucose in the cytosol. dTTP:alpha-D-glucose-1-phosphate thymidylyltransferase (EC 2.7.7.24), encoded by CP022412_2_3528.
- dTDPglucose => H2O + dTDP-4-oxo-6-deoxy-D-glucose in the cytosol. dTDPglucose 4,6-hydro-lyase (EC 4.2.1.46), encoded by CP022412_2_3527.

dTDP-D-olivose, dTDP-D-oliose and dTDP-D-mycarose biosynthesis
- Glucose-1-phosphate + TTP <=> PPi + dTDPglucose in the cytosol. dTTP:alpha-D-glucose-1-phosphate thymidylyltransferase (EC 2.7.7.24), encoded by CP022412_2_3528.
- dTDPglucose => H2O + dTDP-4-oxo-6-deoxy-D-glucose in the cytosol. dTDPglucose 4,6-hydro-lyase (EC 4.2.1.46), encoded by CP022412_2_3527.

dTDP-L-olivose biosynthesis
- Glucose-1-phosphate + TTP <=> PPi + dTDPglucose in the cytosol. dTTP:alpha-D-glucose-1-phosphate thymidylyltransferase (EC 2.7.7.24), encoded by CP022412_2_3528.
- dTDPglucose => H2O + dTDP-4-oxo-6-deoxy-D-glucose in the cytosol. dTDPglucose 4,6-hydro-lyase (EC 4.2.1.46), encoded by CP022412_2_3527.

dTDP-L-mycarose biosynthesis
- Glucose-1-phosphate + TTP <=> PPi + dTDPglucose in the cytosol. dTTP:alpha-D-glucose-1-phosphate thymidylyltransferase (EC 2.7.7.24), encoded by CP022412_2_3528.
- dTDPglucose => H2O + dTDP-4-oxo-6-deoxy-D-glucose in the cytosol. dTDPglucose 4,6-hydro-lyase (EC 4.2.1.46), encoded by CP022412_2_3527.

dTDP-L-megosamine biosynthesis
- Glucose-1-phosphate + TTP <=> PPi + dTDPglucose in the cytosol. dTTP:alpha-D-glucose-1-phosphate thymidylyltransferase (EC 2.7.7.24), encoded by CP022412_2_3528.
- dTDPglucose => H2O + dTDP-4-oxo-6-deoxy-D-glucose in the cytosol. dTDPglucose 4,6-hydro-lyase (EC 4.2.1.46), encoded by CP022412_2_3527.

dTDP-D-beta-fucofuranose biosynthesis
- Glucose-1-phosphate + TTP <=> PPi + dTDPglucose in the cytosol. dTTP:alpha-D-glucose-1-phosphate thymidylyltransferase (EC 2.7.7.24), encoded by CP022412_2_3528.
- dTDPglucose => H2O + dTDP-4-oxo-6-deoxy-D-glucose in the cytosol. dTDPglucose 4,6-hydro-lyase (EC 4.2.1.46), encoded by CP022412_2_3527.

dTDP-6-deoxy-alpha-D-allose biosynthesis
- Glucose-1-phosphate + TTP <=> PPi + dTDPglucose in the cytosol. dTTP:alpha-D-glucose-1-phosphate thymidylyltransferase (EC 2.7.7.24), encoded by CP022412_2_3528.
- dTDPglucose => H2O + dTDP-4-oxo-6-deoxy-D-glucose in the cytosol. dTDPglucose 4,6-hydro-lyase (EC 4.2.1.46), encoded by CP022412_2_3527.

dTDP-beta-L-4-epi-vancosamine biosynthesis
- Glucose-1-phosphate + TTP <=> PPi + dTDPglucose in the cytosol. dTTP:alpha-D-glucose-1-phosphate thymidylyltransferase (EC 2.7.7.24), encoded by CP022412_2_3528.
- dTDPglucose => H2O + dTDP-4-oxo-6-deoxy-D-glucose in the cytosol. dTDPglucose 4,6-hydro-lyase (EC 4.2.1.46), encoded by CP022412_2_3527.

dTDP-beta-L-digitoxose biosynthesis
- Glucose-1-phosphate + TTP <=> PPi + dTDPglucose in the cytosol. dTTP:alpha-D-glucose-1-phosphate thymidylyltransferase (EC 2.7.7.24), encoded by CP022412_2_3528.
- dTDPglucose => H2O + dTDP-4-oxo-6-deoxy-D-glucose in the cytosol. dTDPglucose 4,6-hydro-lyase (EC 4.2.1.46), encoded by CP022412_2_3527.

dTDP-D-ravidosamine and dTDP-4-acetyl-D-ravidosamine biosynthesis
- Glucose-1-phosphate + TTP <=> PPi + dTDPglucose in the cytosol. dTTP:alpha-D-glucose-1-phosphate thymidylyltransferase (EC 2.7.7.24), encoded by CP022412_2_3528.
- dTDPglucose => H2O + dTDP-4-oxo-6-deoxy-D-glucose in the cytosol. dTDPglucose 4,6-hydro-lyase (EC 4.2.1.46), encoded by CP022412_2_3527.

glycerol degradation III
- H+ + NADH + Propanal <=> NAD + Optal in the cytosol. Propane-1,3-diol:NAD+ 1-oxidoreductase (EC 1.1.1.1), encoded by CP022412_2_1127.
- NAD + 1,3-Propanediol <=> H+ + NADH + 3-Hydroxypropanal in the cytosol. propane-1,3-diol:NAD+ 1-oxidoreductase (EC 1.1.1.202), encoded by CP022412_2_1127.

D-xylose degradation VI
- D-Xylonate => H2O + 2-Dehydro-3-deoxy-D-xylonate in the cytosol. D-Xylonate hydro-lyase (EC 4.2.1.82), encoded by CP022412_2_3584.

L-arabinose degradation V
- L-Arabinonate => H2O + 2-Dehydro-3-deoxy-L-pentonate in the cytosol. L-Arabinonate hydro-lyase (EC 4.2.1.25), encoded by CP022412_2_3584.

phenylacetate degradation II (anaerobic)
- ATP + CoA + PACT => 2 H+ + AMP + PPi + Phenylacetyl-CoA in the cytosol. Phenylacetate:CoA ligase (EC 6.2.1.30), encoded by CP022412_2_2059 or CP022412_2_2333.

phenylacetate degradation I (aerobic)
- ATP + CoA + PACT => 2 H+ + AMP + PPi + Phenylacetyl-CoA in the cytosol. Phenylacetate:CoA ligase (EC 6.2.1.30), encoded by CP022412_2_2059 or CP022412_2_2333.

1,2-propanediol biosynthesis from lactate (engineered)
- NADP + 1,2-Propanediol <=> H+ + NADPH + Lactaldehyde in the cytosol. Propane-1,2-diol:NAD+ 1-oxidoreductase (EC 1.1.1.21), encoded by CP022412_2_2830 or CP022412_2_304.
- NADP + (2S)-propane-1,2-diol <=> H+ + NADPH + L-Lactaldehyde in the cytosol. Propane-1,2-diol:NAD+ 1-oxidoreductase (EC 1.1.1.21), encoded by CP022412_2_2830 or CP022412_2_304.

m-cresol degradation
- NAD + 2-phenylethanol <=> H+ + NADH + alpha-Tolualdehyde in the cytosol. Phenylethylalcohol:NAD+ oxidoreductase (EC 1.1.1.1), encoded by CP022412_2_1127.
- NAD + Tyrosol <=> H+ + NADH + 4-Hydroxyphenylacetaldehyde in the cytosol. 4-Hydroxyphenylethanol:NAD+ oxidoreductase (EC 1.1.1.1), encoded by CP022412_2_1127.

1,3-dimethylbenzene degradation to 3-methylbenzoate
- NAD + 2-phenylethanol <=> H+ + NADH + alpha-Tolualdehyde in the cytosol. Phenylethylalcohol:NAD+ oxidoreductase (EC 1.1.1.1), encoded by CP022412_2_1127.
- NAD + Tyrosol <=> H+ + NADH + 4-Hydroxyphenylacetaldehyde in the cytosol. 4-Hydroxyphenylethanol:NAD+ oxidoreductase (EC 1.1.1.1), encoded by CP022412_2_1127.

1,4-dimethylbenzene degradation to 4-methylbenzoate
- NAD + 2-phenylethanol <=> H+ + NADH + alpha-Tolualdehyde in the cytosol. Phenylethylalcohol:NAD+ oxidoreductase (EC 1.1.1.1), encoded by CP022412_2_1127.
- NAD + Tyrosol <=> H+ + NADH + 4-Hydroxyphenylacetaldehyde in the cytosol. 4-Hydroxyphenylethanol:NAD+ oxidoreductase (EC 1.1.1.1), encoded by CP022412_2_1127.

3-chlorotoluene degradation II
- NAD + 2-phenylethanol <=> H+ + NADH + alpha-Tolualdehyde in the cytosol. Phenylethylalcohol:NAD+ oxidoreductase (EC 1.1.1.1), encoded by CP022412_2_1127.
- NAD + Tyrosol <=> H+ + NADH + 4-Hydroxyphenylacetaldehyde in the cytosol. 4-Hydroxyphenylethanol:NAD+ oxidoreductase (EC 1.1.1.1), encoded by CP022412_2_1127.

toluene degradation to benzoate
- NAD + 2-phenylethanol <=> H+ + NADH + alpha-Tolualdehyde in the cytosol. Phenylethylalcohol:NAD+ oxidoreductase (EC 1.1.1.1), encoded by CP022412_2_1127.
- NAD + Tyrosol <=> H+ + NADH + 4-Hydroxyphenylacetaldehyde in the cytosol. 4-Hydroxyphenylethanol:NAD+ oxidoreductase (EC 1.1.1.1), encoded by CP022412_2_1127.

phenylmercury acetate degradation
- H+ + NADPH + Hg2+ => NADP + Hg in the cytosol. Hg:NADP+ oxidoreductase (EC 1.16.1.1), encoded by CP022412_2_2002 or CP022412_2_3138 or CP022412_2_376 or CP022412_2_707.

3-dehydroquinate biosynthesis I
- DAHP => Phosphate + 5-Dehydroquinate in the cytosol. 2-Dehydro-3-deoxy-D-arabino-heptonate 7-phosphate phosphate-lyase (cyclyzing) (EC 4.2.3.4), encoded by CP022412_2_1308.

biotin biosynthesis from 8-amino-7-oxononanoate II
- CO2 + ATP + 7-8-Diaminononanoate => 3 H+ + ADP + Phosphate + Dethiobiotin in the cytosol. 7,8-Diaminononanoate:carbon-dioxide cyclo-ligase (EC 6.3.3.3), encoded by CP022412_2_3056.
- 2 S-Adenosyl-L-methionine + Dethiobiotin + 2 Reducedferredoxin + S => 2 L-Methionine + BIOT + 2 Oxidizedferredoxin + 2 5'-Deoxyadenosine in the cytosol. Dethiobiotin:sulfur sulfurtransferase (EC 2.8.1.6), encoded by CP022412_2_3052.

biotin biosynthesis from 8-amino-7-oxononanoate III
- CO2 + ATP + 7-8-Diaminononanoate => 3 H+ + ADP + Phosphate + Dethiobiotin in the cytosol. 7,8-Diaminononanoate:carbon-dioxide cyclo-ligase (EC 6.3.3.3), encoded by CP022412_2_3056.
- 2 S-Adenosyl-L-methionine + Dethiobiotin + 2 Reducedferredoxin + S => 2 L-Methionine + BIOT + 2 Oxidizedferredoxin + 2 5'-Deoxyadenosine in the cytosol. Dethiobiotin:sulfur sulfurtransferase (EC 2.8.1.6), encoded by CP022412_2_3052.

8-amino-7-oxononanoate biosynthesis III
- ATP + CoA + Pimelate => H+ + AMP + PPi + Pimeloyl-CoA in the cytosol. 6-Carboxyhyxanoate:CoA ligase (AMP-forming) (EC 6.2.1.14), encoded by CP022412_2_528.
- H+ + L-Alanine + Pimeloyl-CoA => CO2 + CoA + 8-Amino-7-oxononanoate in the cytosol. 6-Carboxyhexanoyl-CoA:L-alanine C-carboxyhexanoyltransferase (decarboxylating) (EC 2.3.1.47), encoded by CP022412_2_2671 or CP022412_2_2968 or CP022412_2_3053.

8-amino-7-oxononanoate biosynthesis II
- H+ + L-Alanine + Pimeloyl-CoA => CO2 + CoA + 8-Amino-7-oxononanoate in the cytosol. 6-Carboxyhexanoyl-CoA:L-alanine C-carboxyhexanoyltransferase (decarboxylating) (EC 2.3.1.47), encoded by CP022412_2_2671 or CP022412_2_2968 or CP022412_2_3053.

thiamine diphosphate biosynthesis II (Bacillus)
- 4-Methyl-5--2-phosphoethyl-thiazole + 4-Amino-2-methyl-5-diphosphomethylpyrimidine => PPi + Thiamine phosphate in the cytosol. 2-methyl-4-amino-5-hydroxymethylpyrimidine-diphosphate:4-methyl-5-(2-phosphoethyl)-thiazole 2-methyl-4-aminopyridine-5-methenyltransferase (EC 2.5.1.3), encoded by CP022412_2_2422.
- H+ + 4-Amino-2-methyl-5-diphosphomethylpyrimidine + 2-(2-Carboxy-4-methylthiazol-5-yl)ethyl phosphate => CO2 + PPi + Thiamine phosphate in the cytosol. thiamine-phosphate diphosphorylase (EC 2.5.1.3), encoded by CP022412_2_2422.

thiamine diphosphate biosynthesis I (E. coli)
- 4-Methyl-5--2-phosphoethyl-thiazole + 4-Amino-2-methyl-5-diphosphomethylpyrimidine => PPi + Thiamine phosphate in the cytosol. 2-methyl-4-amino-5-hydroxymethylpyrimidine-diphosphate:4-methyl-5-(2-phosphoethyl)-thiazole 2-methyl-4-aminopyridine-5-methenyltransferase (EC 2.5.1.3), encoded by CP022412_2_2422.
- H+ + 4-Amino-2-methyl-5-diphosphomethylpyrimidine + 2-(2-Carboxy-4-methylthiazol-5-yl)ethyl phosphate => CO2 + PPi + Thiamine phosphate in the cytosol. thiamine-phosphate diphosphorylase (EC 2.5.1.3), encoded by CP022412_2_2422.

galactitol degradation
- ATP + D-Tagatose 6-phosphate => H+ + ADP + D-Tagatose 1,6-biphosphate in the cytosol. ATP:D-tagatose-6-phosphate 1-phosphotransferase (EC 2.7.1.11), encoded by CP022412_2_3568 or CP022412_2_846.